# Nucleotide metabolism - Elizabethkingia anophelis FMS-007
KEGG pathway emn01232
Organism: Elizabethkingia anophelis FMS-007 (Prokaryotes > Bacteria > Bacteroidota > Elizabethkingia)
Derived from the reference map by orthology, which does not show that the pathway is active here.
Class: Pathway map

Deoxyribonucleotide biosynthesis, ADP/GDP/CDP/UDP => dATP/dGTP/dCTP/dUTP (module M00053, complete in this genome):
1) ADP => dADP. dADP + Thioredoxin disulfide + H2O <=> Thioredoxin + ADP (R02017, EC 1.17.4.1). Catalysed by ribonucleoside-diphosphate reductase alpha chain: M876_13865; ribonucleoside-diphosphate reductase beta chain: M876_13875, M876_14695.
2) dADP <=> dATP. ATP + dADP <=> ADP + dATP (R01137, EC 2.7.4.6). Catalysed by nucleoside-diphosphate kinase: M876_08375.
3) New starting compound: GDP => dGDP. dGDP + Thioredoxin disulfide + H2O <=> GDP + Thioredoxin (R02019, EC 1.17.4.1). Catalysed by ribonucleoside-diphosphate reductase alpha chain: M876_13865; ribonucleoside-diphosphate reductase beta chain: M876_13875, M876_14695.
4) dGDP <=> dGTP. ATP + dGDP <=> ADP + dGTP (R01857, EC 2.7.4.6). Catalysed by nucleoside-diphosphate kinase: M876_08375.
5) New starting compound: CDP => dCDP. dCDP + Thioredoxin disulfide + H2O <=> Thioredoxin + CDP (R02024, EC 1.17.4.1). Catalysed by ribonucleoside-diphosphate reductase alpha chain: M876_13865; ribonucleoside-diphosphate reductase beta chain: M876_13875, M876_14695.
6) dCDP <=> dCTP. ATP + dCDP <=> ADP + dCTP (R02326, EC 2.7.4.6). Catalysed by nucleoside-diphosphate kinase: M876_08375.
7) New starting compound: UDP <=> dUDP. dUDP + Thioredoxin disulfide + H2O <=> Thioredoxin + UDP (R02018, EC 1.17.4.1). Catalysed by ribonucleoside-diphosphate reductase alpha chain: M876_13865; ribonucleoside-diphosphate reductase beta chain: M876_13875, M876_14695.
8) dUDP <=> dUTP. ATP + dUDP <=> ADP + dUTP (R02331, EC 2.7.4.6). Catalysed by nucleoside-diphosphate kinase: M876_08375.

Guanine ribonucleotide biosynthesis, IMP => GDP,GTP (module M00050, complete in this genome):
1) IMP => Xanthosine 5'-phosphate. IMP + NAD+ + H2O <=> Xanthosine 5'-phosphate + NADH + H+ (R01130, EC 1.1.1.205). Catalysed by IMP dehydrogenase: M876_00220.
2) Xanthosine 5'-phosphate => GMP. ATP + Xanthosine 5'-phosphate + Ammonia <=> AMP + Diphosphate + GMP (R01230, EC 6.3.5.2). Catalysed by GMP synthase (glutamine-hydrolysing): M876_07010. Alternatively: ATP + Xanthosine 5'-phosphate + L-Glutamine + H2O <=> AMP + Diphosphate + GMP + L-Glutamate (R01231, EC 6.3.5.2). Catalysed by GMP synthase (glutamine-hydrolysing): M876_07010.
3) GMP <=> GDP. ATP + GMP <=> ADP + GDP (R00332, EC 2.7.4.8). Catalysed by guanylate kinase: M876_00840.
4) GDP <=> GTP. ATP + GDP <=> ADP + GTP (R00330, EC 2.7.4.6). Catalysed by nucleoside-diphosphate kinase: M876_08375.

Pyrimidine ribonucleotide biosynthesis, UMP => UDP/UTP,CDP/CTP (module M00052, complete in this genome):
1) UMP <=> UDP. ATP + UMP <=> ADP + UDP (R00158, EC 2.7.4.22). Catalysed by uridylate kinase: pyrH (M876_02470).
2) UDP <=> UTP. ATP + UDP <=> ADP + UTP (R00156, EC 2.7.4.6). Catalysed by nucleoside-diphosphate kinase: M876_08375.
3) UTP => CTP. ATP + UTP + Ammonia <=> ADP + Orthophosphate + CTP (R00571, EC 6.3.4.2). Catalysed by CTP synthase: pyrG (M876_01470). Alternatively: ATP + UTP + L-Glutamine + H2O <=> ADP + Orthophosphate + CTP + L-Glutamate (R00573, EC 6.3.4.2). Catalysed by CTP synthase: pyrG.
4) CTP <=> CDP. ATP + CDP <=> ADP + CTP (R00570, EC 2.7.4.6). Catalysed by nucleoside-diphosphate kinase: M876_08375.

Adenine ribonucleotide biosynthesis, IMP => ADP,ATP (module M00049, complete in this genome):
1) IMP => N6-(1,2-Dicarboxyethyl)-AMP. GTP + IMP + L-Aspartate <=> GDP + Orthophosphate + N6-(1,2-Dicarboxyethyl)-AMP (R01135, EC 6.3.4.4). Catalysed by adenylosuccinate synthase: M876_05480.
2) N6-(1,2-Dicarboxyethyl)-AMP => AMP. N6-(1,2-Dicarboxyethyl)-AMP <=> Fumarate + AMP (R01083, EC 4.3.2.2). Catalysed by adenylosuccinate lyase: M876_06915.
3) AMP <=> ADP. ATP + AMP <=> 2 ADP (R00127, EC 2.7.4.3). Catalysed by adenylate kinase: M876_05430.
4) ADP <=> ATP. ATP + NDP <=> ADP + Nucleoside triphosphate (R00331, EC 2.7.4.6). Catalysed by nucleoside-diphosphate kinase: M876_08375.

Pyrimidine deoxyribonucleotide biosynthesis, UDP => dTTP (module M00938, partly present):
1) UDP <=> dUDP. Reaction R02018 (M876_13865, M876_13875, M876_14695), as in step 7 of module M00053.
2) dUDP <=> dUTP. Reaction R02331 (M876_08375), as in step 8 of module M00053.
3) dUTP => dUMP. dUTP + H2O <=> dUMP + Diphosphate (R02100, EC 3.6.1.23). Catalysed by dUTP diphosphatase: M876_14545.
4) dUMP => dTMP. dUMP + 5,10-Methylenetetrahydrofolate <=> Dihydrofolate + dTMP (R02101, EC 2.1.1.45). Catalysed by thymidylate synthase: M876_02095.
5) dTMP => dTDP. Reaction R02094. No gene is listed for this step.
6) dTDP <=> dTTP. ATP + dTDP <=> ADP + dTTP (R02093, EC 2.7.4.6). Catalysed by nucleoside-diphosphate kinase: M876_08375.

Adenine ribonucleotide degradation, AMP => Urate (module M00958, partly present):
1) AMP => IMP. Reaction R00181. No gene is listed for this step.
2) IMP => Inosine. IMP + H2O <=> Inosine + Orthophosphate (R01126, EC 3.1.3.5). Catalysed by 5'-nucleotidase: M876_01750; 5'/3'-nucleotidase: M876_17290.
3) From the substrate of step 1: AMP => Adenosine. AMP + H2O <=> Adenosine + Orthophosphate (R00183, EC 3.1.3.5). Catalysed by 5'-nucleotidase: M876_01750; 5'/3'-nucleotidase: M876_17290.
4) Adenosine => Inosine. Adenosine + H2O <=> Inosine + Ammonia (R01560, EC 3.5.4.4). Catalysed by adenosine deaminase CECR1: M876_05965.
5) Inosine <=> Hypoxanthine. Inosine + Orthophosphate <=> Hypoxanthine + alpha-D-Ribose 1-phosphate (R01863, EC 2.4.2.1). Catalysed by purine-nucleoside phosphorylase: deoD (M876_01740).
6) Hypoxanthine => Xanthine. Reaction R01768 or R01769. No gene is listed for this step.
7) Xanthine => Urate. Reaction R02103 or R02107. No gene is listed for this step.

Guanine ribonucleotide degradation, GMP => Urate (module M00959, partly present):
1) GMP => Guanosine. GMP + H2O <=> Guanosine + Orthophosphate (R01227, EC 3.1.3.5). Catalysed by 5'-nucleotidase: M876_01750; 5'/3'-nucleotidase: M876_17290.
2) Guanosine <=> Guanine. Guanosine + Orthophosphate <=> Guanine + alpha-D-Ribose 1-phosphate (R02147, EC 2.4.2.1). Catalysed by purine-nucleoside phosphorylase: deoD.
3) Guanine => Xanthine. Reaction R01676. No gene is listed for this step.
4) Xanthine => Urate. Reaction R02103 or R02107. No gene is listed for this step.

Further reactions:
Adenine <=> AMP. AMP + Diphosphate <=> Adenine + 5-Phospho-alpha-D-ribose 1-diphosphate (R00190, EC 2.4.2.7). Catalysed by adenine phosphoribosyltransferase: M876_18090.
Hypoxanthine => IMP. IMP + Diphosphate <=> Hypoxanthine + 5-Phospho-alpha-D-ribose 1-diphosphate (R01132, EC 2.4.2.8). Catalysed by hypoxanthine phosphoribosyltransferase: M876_05425.
dGTP => Deoxyguanosine. dGTP + H2O <=> Deoxyguanosine + Triphosphate (R01856, EC 3.1.5.1). Catalysed by dGTPase: M876_09985.
dGMP => Deoxyguanosine. dGMP + H2O <=> Deoxyguanosine + Orthophosphate (R01968, EC 3.1.3.5). Catalysed by 5'-nucleotidase: M876_01750; 5'/3'-nucleotidase: M876_17290.
Deoxyguanosine <=> Guanine. Deoxyguanosine + Orthophosphate <=> Guanine + 2-Deoxy-D-ribose 1-phosphate (R01969, EC 2.4.2.1). Catalysed by purine-nucleoside phosphorylase: deoD.
Guanine => GMP. GMP + Diphosphate <=> Guanine + 5-Phospho-alpha-D-ribose 1-diphosphate (R01229, EC 2.4.2.8). Catalysed by hypoxanthine phosphoribosyltransferase: M876_05425.
dGMP <=> dGDP. ATP + dGMP <=> ADP + dGDP (R02090, EC 2.7.4.8). Catalysed by guanylate kinase: M876_00840.
Uracil => UMP. UMP + Diphosphate <=> Uracil + 5-Phospho-alpha-D-ribose 1-diphosphate (R00966, EC 2.4.2.9). Catalysed by uracil phosphoribosyltransferase: M876_01855.
UMP => Uridine. UMP + H2O <=> Uridine + Orthophosphate (R00963, EC 3.1.3.5). Catalysed by 5'-nucleotidase: M876_01750; 5'/3'-nucleotidase: M876_17290.
Uridine => UMP. ATP + Uridine <=> ADP + UMP (R00964, EC 2.7.1.48). Catalysed by uridine kinase: M876_08290.
Uridine => UMP. GTP + Uridine <=> GDP + UMP (R00968, EC 2.7.1.48). Catalysed by uridine kinase: M876_08290.
Uridine <=> Uracil. Uridine + Orthophosphate <=> Uracil + alpha-D-Ribose 1-phosphate (R01876, EC 2.4.2.3). Catalysed by uridine phosphorylase: M876_08945.
CMP => Cytidine. CMP + H2O <=> Cytidine + Orthophosphate (R00511, EC 3.1.3.5). Catalysed by 5'-nucleotidase: M876_01750; 5'/3'-nucleotidase: M876_17290.
Cytidine => CMP. ATP + Cytidine <=> ADP + CMP (R00513, EC 2.7.1.48). Catalysed by uridine kinase: M876_08290.
CMP <=> CDP. ATP + CMP <=> ADP + CDP (R00512, EC 2.7.4.25). Catalysed by CMP/dCMP kinase: M876_02465.
Cytidine => CMP. GTP + Cytidine <=> GDP + CMP (R00517, EC 2.7.1.48). Catalysed by uridine kinase: M876_08290.
Cytidine => Uridine. Cytidine + H2O <=> Uridine + Ammonia (R01878, EC 3.5.4.5). Catalysed by cytidine deaminase: M876_07950, M876_11095.
dCMP => dUMP. dCMP + H2O <=> dUMP + Ammonia (R01663, EC 3.5.4.12). Catalysed by dCMP deaminase: M876_16025.
dUMP => Deoxyuridine. dUMP + H2O <=> Deoxyuridine + Orthophosphate (R02102, EC 3.1.3.5). Catalysed by 5'-nucleotidase: M876_01750; 5'/3'-nucleotidase: M876_17290.
Deoxyuridine => dUMP. ATP + Deoxyuridine <=> ADP + dUMP (R02099, EC 2.7.1.21). Catalysed by thymidine kinase: M876_17240.
dCMP => Deoxycytidine. dCMP + H2O <=> Deoxycytidine + Orthophosphate (R01664, EC 3.1.3.5). Catalysed by 5'-nucleotidase: M876_01750; 5'/3'-nucleotidase: M876_17290.
Deoxycytidine => dCMP. ATP + Deoxycytidine <=> ADP + dCMP (R01666, EC 2.7.1.74). Catalysed by deoxyadenosine/deoxycytidine kinase: M876_10360.
dCMP <=> dCDP. ATP + dCMP <=> ADP + dCDP (R01665, EC 2.7.4.25). Catalysed by CMP/dCMP kinase: M876_02465.
Deoxycytidine => Deoxyuridine. Deoxycytidine + H2O <=> Deoxyuridine + Ammonia (R02485, EC 3.5.4.5). Catalysed by cytidine deaminase: M876_07950, M876_11095.
dTMP => Thymidine. dTMP + H2O <=> Thymidine + Orthophosphate (R01569, EC 3.1.3.5). Catalysed by 5'-nucleotidase: M876_01750; 5'/3'-nucleotidase: M876_17290.
Thymidine => dTMP. ATP + Thymidine <=> ADP + dTMP (R01567, EC 2.7.1.21). Catalysed by thymidine kinase: M876_17240.
dTTP => dTMP. dTTP + H2O <=> dTMP + Diphosphate (R11323, EC 3.6.1.-). Catalysed by nucleoside triphosphate pyrophosphatase: M876_17170.
Adenosine <=> Adenine. Adenosine + Orthophosphate <=> Adenine + alpha-D-Ribose 1-phosphate (R01561, EC 2.4.2.1). Catalysed by purine-nucleoside phosphorylase: deoD.
Xanthine => Xanthosine 5'-phosphate. Xanthosine 5'-phosphate + Diphosphate <=> Xanthine + 5-Phospho-alpha-D-ribose 1-diphosphate (R02142, EC 2.4.2.8). Catalysed by hypoxanthine phosphoribosyltransferase: M876_05425.
Xanthosine 5'-phosphate => Xanthosine. Xanthosine 5'-phosphate + H2O <=> Xanthosine + Orthophosphate (R02719, EC 3.1.3.5). Catalysed by 5'-nucleotidase: M876_01750; 5'/3'-nucleotidase: M876_17290.
Xanthosine <=> Xanthine. Xanthosine + Orthophosphate <=> Xanthine + alpha-D-Ribose 1-phosphate (R02297, EC 2.4.2.1). Catalysed by purine-nucleoside phosphorylase: deoD.
UTP => UMP. UTP + H2O <=> UMP + Diphosphate (R00662, EC 3.6.1.-). Catalysed by nucleoside triphosphate pyrophosphatase: M876_17170.
CTP => CMP. CTP + H2O <=> CMP + Diphosphate (R00515, EC 3.6.1.-). Catalysed by nucleoside triphosphate pyrophosphatase: M876_17170.
XTP => Xanthosine 5'-phosphate. XTP + H2O <=> Xanthosine 5'-phosphate + Diphosphate (R02720, EC 3.6.1.66). Catalysed by XTP/dITP diphosphohydrolase: M876_08115.
dIDP <=> dITP. ATP + dIDP <=> ADP + dITP (R03530, EC 2.7.4.6). Catalysed by nucleoside-diphosphate kinase: M876_08375.
dITP => 2'-Deoxyinosine 5'-phosphate. dITP + H2O <=> 2'-Deoxyinosine 5'-phosphate + Diphosphate (R03531, EC 3.6.1.66). Catalysed by XTP/dITP diphosphohydrolase: M876_08115.
2'-Deoxyinosine 5'-phosphate => Deoxyinosine. 2'-Deoxyinosine 5'-phosphate + H2O <=> Deoxyinosine + Orthophosphate (R12958, EC 3.1.3.5). Catalysed by 5'-nucleotidase: M876_01750; 5'/3'-nucleotidase: M876_17290.
Deoxyinosine <=> Hypoxanthine. Deoxyinosine + Orthophosphate <=> Hypoxanthine + 2-Deoxy-D-ribose 1-phosphate (R02748, EC 2.4.2.1). Catalysed by purine-nucleoside phosphorylase: deoD.
IDP <=> ITP. ATP + IDP <=> ADP + ITP (R00722, EC 2.7.4.6). Catalysed by nucleoside-diphosphate kinase: M876_08375.
dAMP <=> dADP. ATP + dAMP <=> ADP + dADP (R01547, EC 2.7.4.3). Catalysed by adenylate kinase: M876_05430.
dAMP => Deoxyadenosine. dAMP + H2O <=> Deoxyadenosine + Orthophosphate (R02088, EC 3.1.3.5). Catalysed by 5'-nucleotidase: M876_01750; 5'/3'-nucleotidase: M876_17290.
Deoxyadenosine => dAMP. ATP + Deoxyadenosine <=> ADP + dAMP (R02089, EC 2.7.1.76). Catalysed by deoxyadenosine/deoxycytidine kinase: M876_10360.
Deoxyadenosine => Deoxyinosine. Deoxyadenosine + H2O <=> Deoxyinosine + Ammonia (R02556, EC 3.5.4.4). Catalysed by adenosine deaminase CECR1: M876_05965.
Deoxyadenosine <=> Adenine. Deoxyadenosine + Orthophosphate <=> Adenine + 2-Deoxy-D-ribose 1-phosphate (R02557, EC 2.4.2.1). Catalysed by purine-nucleoside phosphorylase: deoD.

Modules complete in this genome:
Adenine ribonucleotide biosynthesis, IMP => ADP,ATP (M00049)
Guanine ribonucleotide biosynthesis, IMP => GDP,GTP (M00050)
Pyrimidine ribonucleotide biosynthesis, UMP => UDP/UTP,CDP/CTP (M00052)
Deoxyribonucleotide biosynthesis, ADP/GDP/CDP/UDP => dATP/dGTP/dCTP/dUTP (M00053)
